A KEGG organism pathway
Organism: Bacillus velezensis YAU B9601-Y2 (Prokaryotes > Bacteria > Bacilli > Bacillus) (part 1 of 8)
Projected from a reference pathway through KEGG orthologs, so not all of it need apply to this organism.

Reaction sequence 1:
1) Acetyl-[acyl-carrier protein] + Malonyl-[acyl-carrier protein] <=> Acetoacetyl-[acp]. Acetyl-[acyl-carrier protein] + Malonyl-[acyl-carrier protein] <=> Acetoacetyl-[acp] + CO2 + Acyl-carrier protein (R04355, EC 2.3.1.179). Catalysed by 3-oxoacyl-[acyl-carrier-protein] synthase II: fabFA (BANAU_0521), fabF (BANAU_1040).
2) Acetoacetyl-[acp] <=> (3R)-3-Hydroxybutanoyl-[acyl-carrier protein]. (3R)-3-Hydroxybutanoyl-[acyl-carrier protein] + NADP+ <=> Acetoacetyl-[acp] + NADPH + H+ (R04533, EC 1.1.1.100). Catalysed by 3-oxoacyl-[acyl-carrier protein] reductase: fabG1 (BANAU_1543), fabG3 (BANAU_1643), dfnC (BANAU_2356), fabG5 (BANAU_2853), yvaG (BANAU_3273).
3) (3R)-3-Hydroxybutanoyl-[acyl-carrier protein] <=> But-2-enoyl-[acyl-carrier protein]. (3R)-3-Hydroxybutanoyl-[acyl-carrier protein] <=> But-2-enoyl-[acyl-carrier protein] + H2O (R04428, EC 4.2.1.59). Catalysed by 3-hydroxyacyl-[acyl-carrier-protein] dehydratase: fabZ3 (BANAU_3545).
4) But-2-enoyl-[acyl-carrier protein] <=> Butyryl-[acp]. Butyryl-[acp] + NAD+ <=> But-2-enoyl-[acyl-carrier protein] + NADH + H+ (R04429, EC 1.3.1.9). Catalysed by enoyl-[acyl-carrier protein] reductase I: fabI (BANAU_1079). Alternatively: Butyryl-[acp] + NADP+ <=> But-2-enoyl-[acyl-carrier protein] + NADPH + H+ (R04430, EC 1.3.1.10, 1.3.1.104). Catalysed by enoyl-[acyl-carrier protein] reductase I: fabI; enoyl-[acyl-carrier protein] reductase III: fabL (BANAU_0792).
5) Butyryl-[acp] + Malonyl-[acyl-carrier protein] <=> 3-Oxohexanoyl-[acp]. Butyryl-[acp] + Malonyl-[acyl-carrier protein] <=> 3-Oxohexanoyl-[acp] + CO2 + Acyl-carrier protein (R04952, EC 2.3.1.179). Catalysed by 3-oxoacyl-[acyl-carrier-protein] synthase II: fabFA, fabF.
6) 3-Oxohexanoyl-[acp] <=> (3R)-3-Hydroxyhexanoyl-[acyl-carrier protein]. (3R)-3-Hydroxyhexanoyl-[acyl-carrier protein] + NADP+ <=> 3-Oxohexanoyl-[acp] + NADPH + H+ (R04953, EC 1.1.1.100). Catalysed by 3-oxoacyl-[acyl-carrier protein] reductase: fabG1, fabG3, dfnC, fabG5, yvaG.
7) (3R)-3-Hydroxyhexanoyl-[acyl-carrier protein] <=> trans-Hex-2-enoyl-[acp]. (3R)-3-Hydroxyhexanoyl-[acyl-carrier protein] <=> trans-Hex-2-enoyl-[acp] + H2O (R04954, EC 4.2.1.59). Catalysed by 3-hydroxyacyl-[acyl-carrier-protein] dehydratase: fabZ3.
8) trans-Hex-2-enoyl-[acp] <=> Hexanoyl-[acp]. Hexanoyl-[acp] + NAD+ <=> trans-Hex-2-enoyl-[acp] + NADH + H+ (R04955, EC 1.3.1.9). Catalysed by enoyl-[acyl-carrier protein] reductase I: fabI. Alternatively: Hexanoyl-[acp] + NADP+ <=> trans-Hex-2-enoyl-[acp] + NADPH + H+ (R04956, EC 1.3.1.10, 1.3.1.104). Catalysed by enoyl-[acyl-carrier protein] reductase I: fabI; enoyl-[acyl-carrier protein] reductase III: fabL.
9) Hexanoyl-[acp] + Malonyl-[acyl-carrier protein] <=> 3-Oxooctanoyl-[acp]. Hexanoyl-[acp] + Malonyl-[acyl-carrier protein] <=> 3-Oxooctanoyl-[acp] + CO2 + Acyl-carrier protein (R04957, EC 2.3.1.179). Catalysed by 3-oxoacyl-[acyl-carrier-protein] synthase II: fabFA, fabF.
10) 3-Oxooctanoyl-[acp] <=> (3R)-3-Hydroxyoctanoyl-[acyl-carrier protein]. (3R)-3-Hydroxyoctanoyl-[acyl-carrier protein] + NADP+ <=> 3-Oxooctanoyl-[acp] + NADPH + H+ (R04536, EC 1.1.1.100). Catalysed by 3-oxoacyl-[acyl-carrier protein] reductase: fabG1, fabG3, dfnC, fabG5, yvaG.
11) (3R)-3-Hydroxyoctanoyl-[acyl-carrier protein] <=> trans-Oct-2-enoyl-[acp]. (3R)-3-Hydroxyoctanoyl-[acyl-carrier protein] <=> trans-Oct-2-enoyl-[acp] + H2O (R04537, EC 4.2.1.59). Catalysed by 3-hydroxyacyl-[acyl-carrier-protein] dehydratase: fabZ3.
12) trans-Oct-2-enoyl-[acp] <=> Octanoyl-[acp]. Octanoyl-[acp] + NAD+ <=> trans-Oct-2-enoyl-[acp] + NADH + H+ (R04958, EC 1.3.1.9). Catalysed by enoyl-[acyl-carrier protein] reductase I: fabI. Alternatively: Octanoyl-[acp] + NADP+ <=> trans-Oct-2-enoyl-[acp] + NADPH + H+ (R04959, EC 1.3.1.10, 1.3.1.104). Catalysed by enoyl-[acyl-carrier protein] reductase I: fabI; enoyl-[acyl-carrier protein] reductase III: fabL.
13) Octanoyl-[acp] + Malonyl-[acyl-carrier protein] <=> 3-Oxodecanoyl-[acp]. Octanoyl-[acp] + Malonyl-[acyl-carrier protein] <=> 3-Oxodecanoyl-[acp] + CO2 + Acyl-carrier protein (R04960, EC 2.3.1.179). Catalysed by 3-oxoacyl-[acyl-carrier-protein] synthase II: fabFA, fabF.
14) 3-Oxodecanoyl-[acp] <=> (3R)-3-Hydroxydecanoyl-[acyl-carrier protein]. (3R)-3-Hydroxydecanoyl-[acyl-carrier protein] + NADP+ <=> 3-Oxodecanoyl-[acp] + NADPH (R04534, EC 1.1.1.100). Catalysed by 3-oxoacyl-[acyl-carrier protein] reductase: fabG1, fabG3, dfnC, fabG5, yvaG.
15) (3R)-3-Hydroxydecanoyl-[acyl-carrier protein] <=> trans-Dec-2-enoyl-[acp]. (3R)-3-Hydroxydecanoyl-[acyl-carrier protein] <=> trans-Dec-2-enoyl-[acp] + H2O (R04535, EC 4.2.1.59). Catalysed by 3-hydroxyacyl-[acyl-carrier-protein] dehydratase: fabZ3.
16) trans-Dec-2-enoyl-[acp] <=> Decanoyl-[acp]. Decanoyl-[acp] + NAD+ <=> trans-Dec-2-enoyl-[acp] + NADH + H+ (R04961, EC 1.3.1.9). Catalysed by enoyl-[acyl-carrier protein] reductase I: fabI. Alternatively: Decanoyl-[acp] + NADP+ <=> trans-Dec-2-enoyl-[acp] + NADPH + H+ (R04962, EC 1.3.1.10, 1.3.1.104). Catalysed by enoyl-[acyl-carrier protein] reductase I: fabI; enoyl-[acyl-carrier protein] reductase III: fabL.
17) Decanoyl-[acp] + Malonyl-[acyl-carrier protein] <=> 3-Oxododecanoyl-[acp]. Decanoyl-[acp] + Malonyl-[acyl-carrier protein] <=> 3-Oxododecanoyl-[acp] + CO2 + Acyl-carrier protein (R04963, EC 2.3.1.179). Catalysed by 3-oxoacyl-[acyl-carrier-protein] synthase II: fabFA, fabF.
18) 3-Oxododecanoyl-[acp] <=> (3R)-3-Hydroxydodecanoyl-[acyl-carrier protein]. (3R)-3-Hydroxydodecanoyl-[acyl-carrier protein] + NADP+ <=> 3-Oxododecanoyl-[acp] + NADPH + H+ (R04964, EC 1.1.1.100). Catalysed by 3-oxoacyl-[acyl-carrier protein] reductase: fabG1, fabG3, dfnC, fabG5, yvaG.
19) (3R)-3-Hydroxydodecanoyl-[acyl-carrier protein] <=> trans-Dodec-2-enoyl-[acp]. (3R)-3-Hydroxydodecanoyl-[acyl-carrier protein] <=> trans-Dodec-2-enoyl-[acp] + H2O (R04965, EC 4.2.1.59). Catalysed by 3-hydroxyacyl-[acyl-carrier-protein] dehydratase: fabZ3.
20) trans-Dodec-2-enoyl-[acp] <=> Dodecanoyl-[acyl-carrier protein]. Dodecanoyl-[acyl-carrier protein] + NAD+ <=> trans-Dodec-2-enoyl-[acp] + NADH + H+ (R04724, EC 1.3.1.9). Catalysed by enoyl-[acyl-carrier protein] reductase I: fabI. Alternatively: Dodecanoyl-[acyl-carrier protein] + NADP+ <=> trans-Dodec-2-enoyl-[acp] + NADPH + H+ (R04725, EC 1.3.1.10, 1.3.1.104). Catalysed by enoyl-[acyl-carrier protein] reductase I: fabI; enoyl-[acyl-carrier protein] reductase III: fabL.
21) Dodecanoyl-[acyl-carrier protein] + Malonyl-[acyl-carrier protein] <=> 3-Oxotetradecanoyl-[acp]. Dodecanoyl-[acyl-carrier protein] + Malonyl-[acyl-carrier protein] <=> 3-Oxotetradecanoyl-[acp] + CO2 + Acyl-carrier protein (R04726, EC 2.3.1.179). Catalysed by 3-oxoacyl-[acyl-carrier-protein] synthase II: fabFA, fabF.
22) 3-Oxotetradecanoyl-[acp] <=> (3R)-3-Hydroxytetradecanoyl-[acyl-carrier protein]. (3R)-3-Hydroxytetradecanoyl-[acyl-carrier protein] + NADP+ <=> 3-Oxotetradecanoyl-[acp] + NADPH + H+ (R04566, EC 1.1.1.100). Catalysed by 3-oxoacyl-[acyl-carrier protein] reductase: fabG1, fabG3, dfnC, fabG5, yvaG.
23) (3R)-3-Hydroxytetradecanoyl-[acyl-carrier protein] <=> trans-Tetradec-2-enoyl-[acp]. (3R)-3-Hydroxytetradecanoyl-[acyl-carrier protein] <=> trans-Tetradec-2-enoyl-[acp] + H2O (R04568, EC 4.2.1.59). Catalysed by 3-hydroxyacyl-[acyl-carrier-protein] dehydratase: fabZ3.
24) trans-Tetradec-2-enoyl-[acp] <=> Tetradecanoyl-[acp]. Tetradecanoyl-[acp] + NAD+ <=> trans-Tetradec-2-enoyl-[acp] + NADH + H+ (R04966, EC 1.3.1.9). Catalysed by enoyl-[acyl-carrier protein] reductase I: fabI. Alternatively: Tetradecanoyl-[acp] + NADP+ <=> trans-Tetradec-2-enoyl-[acp] + NADPH + H+ (R04967, EC 1.3.1.10, 1.3.1.104). Catalysed by enoyl-[acyl-carrier protein] reductase I: fabI; enoyl-[acyl-carrier protein] reductase III: fabL.
25) Tetradecanoyl-[acp] + Malonyl-[acyl-carrier protein] <=> 3-Oxohexadecanoyl-[acp]. Tetradecanoyl-[acp] + Malonyl-[acyl-carrier protein] <=> 3-Oxohexadecanoyl-[acp] + CO2 + Acyl-carrier protein (R04968, EC 2.3.1.179). Catalysed by 3-oxoacyl-[acyl-carrier-protein] synthase II: fabFA, fabF.
26) 3-Oxohexadecanoyl-[acp] <=> (3R)-3-Hydroxypalmitoyl-[acyl-carrier protein]. (3R)-3-Hydroxypalmitoyl-[acyl-carrier protein] + NADP+ <=> 3-Oxohexadecanoyl-[acp] + NADPH + H+ (R04543, EC 1.1.1.100). Catalysed by 3-oxoacyl-[acyl-carrier protein] reductase: fabG1, fabG3, dfnC, fabG5, yvaG.
27) (3R)-3-Hydroxypalmitoyl-[acyl-carrier protein] <=> trans-Hexadec-2-enoyl-[acp]. (3R)-3-Hydroxypalmitoyl-[acyl-carrier protein] <=> trans-Hexadec-2-enoyl-[acp] + H2O (R04544, EC 4.2.1.59). Catalysed by 3-hydroxyacyl-[acyl-carrier-protein] dehydratase: fabZ3.
28) trans-Hexadec-2-enoyl-[acp] <=> Hexadecanoyl-[acp]. Hexadecanoyl-[acp] + NAD+ <=> trans-Hexadec-2-enoyl-[acp] + NADH + H+ (R04969, EC 1.3.1.9). Catalysed by enoyl-[acyl-carrier protein] reductase I: fabI. Alternatively: Hexadecanoyl-[acp] + NADP+ <=> trans-Hexadec-2-enoyl-[acp] + NADPH + H+ (R04970, EC 1.3.1.10, 1.3.1.104). Catalysed by enoyl-[acyl-carrier protein] reductase I: fabI; enoyl-[acyl-carrier protein] reductase III: fabL.

Reaction sequence 2 (genes listed for only part of it):
1) GTP <=> Formamidopyrimidine nucleoside triphosphate. GTP + H2O <=> Formamidopyrimidine nucleoside triphosphate (R00428, EC 3.5.4.16). Catalysed by GTP cyclohydrolase IA: folE (BANAU_2245).
2) Formamidopyrimidine nucleoside triphosphate <=> 2,5-Diaminopyrimidine nucleoside triphosphate. Formamidopyrimidine nucleoside triphosphate + H2O <=> 2,5-Diaminopyrimidine nucleoside triphosphate + Formate (R05046, EC 3.5.4.16). Catalysed by GTP cyclohydrolase IA: folE.
3) 2,5-Diaminopyrimidine nucleoside triphosphate <=> 2,5-Diamino-6-(5'-triphosphoryl-3',4'-trihydroxy-2'-oxopentyl)-amino-4-oxopyrimidine (R05048, EC 3.5.4.16). Catalysed by GTP cyclohydrolase IA: folE.
4) 2,5-Diamino-6-(5'-triphosphoryl-3',4'-trihydroxy-2'-oxopentyl)-amino-4-oxopyrimidine <=> 7,8-Dihydroneopterin 3'-triphosphate. 7,8-Dihydroneopterin 3'-triphosphate + H2O <=> 2,5-Diamino-6-(5'-triphosphoryl-3',4'-trihydroxy-2'-oxopentyl)-amino-4-oxopyrimidine (R04639, EC 3.5.4.16). Catalysed by GTP cyclohydrolase IA: folE.
5) 7,8-Dihydroneopterin 3'-triphosphate <=> Dihydroneopterin phosphate. Reaction R04638. No gene is listed for this step.
6) Dihydroneopterin phosphate <=> 7,8-Dihydroneopterin. Reaction R04621. No gene is listed for this step.
  Alternative to steps 5-6: 7,8-Dihydroneopterin 3'-triphosphate <=> 7,8-Dihydroneopterin. 7,8-Dihydroneopterin 3'-triphosphate + 3 H2O <=> 7,8-Dihydroneopterin + 3 Orthophosphate (R04620, EC 3.1.3.1). Catalysed by alkaline phosphatase: phoA (BANAU_0872); alkaline phosphatase D: phoD (BANAU_0235).
7) 7,8-Dihydroneopterin <=> 6-(Hydroxymethyl)-7,8-dihydropterin. 7,8-Dihydroneopterin <=> Glycolaldehyde + 6-(Hydroxymethyl)-7,8-dihydropterin (R03504, EC 4.1.2.25). Catalysed by 7,8-dihydroneopterin aldolase/epimerase/oxygenase: folA1 (BANAU_0078).
8) 6-(Hydroxymethyl)-7,8-dihydropterin <=> 6-Hydroxymethyl-7,8-dihydropterin diphosphate. ATP + 6-(Hydroxymethyl)-7,8-dihydropterin <=> AMP + 6-Hydroxymethyl-7,8-dihydropterin diphosphate (R03503, EC 2.7.6.3). Catalysed by 2-amino-4-hydroxy-6-hydroxymethyldihydropteridine diphosphokinase: folK (BANAU_0079).
9) From the product of step 7: 6-(Hydroxymethyl)-7,8-dihydropterin <=> Dihydropteroate. 6-(Hydroxymethyl)-7,8-dihydropterin + 4-Aminobenzoate <=> Dihydropteroate + H2O (R03066, EC 2.5.1.15). Catalysed by dihydropteroate synthase: sul (BANAU_0077).
10) From the product of step 8: 6-Hydroxymethyl-7,8-dihydropterin diphosphate <=> Dihydropteroate. 6-Hydroxymethyl-7,8-dihydropterin diphosphate + 4-Aminobenzoate <=> Diphosphate + Dihydropteroate (R03067, EC 2.5.1.15). Catalysed by dihydropteroate synthase: sul.
11) Dihydropteroate <=> Dihydrofolate. ATP + Dihydropteroate + L-Glutamate <=> ADP + Orthophosphate + Dihydrofolate (R02237, EC 6.3.2.12, 6.3.2.17). Catalysed by dihydrofolate synthase / folylpolyglutamate synthase: folC (BANAU_2723).
12) Dihydrofolate <=> Tetrahydrofolate. Tetrahydrofolate + NAD+ <=> Dihydrofolate + NADH + H+ (R00936, EC 1.5.1.3). Catalysed by dihydrofolate reductase: folA3 (BANAU_1834), dfrA (BANAU_2102). Alternatively: Tetrahydrofolate + NADP+ <=> Dihydrofolate + NADPH + H+ (R00939, EC 1.5.1.3). Catalysed by dihydrofolate reductase: folA3, dfrA.

Reaction sequence 3:
1) 5-Phospho-alpha-D-ribose 1-diphosphate + L-Glutamine <=> 5-Phosphoribosylamine. 5-Phosphoribosylamine + Diphosphate + L-Glutamate <=> L-Glutamine + 5-Phospho-alpha-D-ribose 1-diphosphate + H2O (R01072, EC 2.4.2.14). Catalysed by amidophosphoribosyltransferase: purF (BANAU_0606).
2) 5-Phosphoribosylamine <=> 5'-Phosphoribosylglycinamide. ATP + 5-Phosphoribosylamine + Glycine <=> ADP + Orthophosphate + 5'-Phosphoribosylglycinamide (R04144, EC 6.3.4.13). Catalysed by phosphoribosylamine---glycine ligase: purD (BANAU_0610).
3) 5'-Phosphoribosylglycinamide <=> 5'-Phosphoribosyl-N-formylglycinamide. 10-Formyltetrahydrofolate + 5'-Phosphoribosylglycinamide <=> Tetrahydrofolate + 5'-Phosphoribosyl-N-formylglycinamide (R04325, EC 2.1.2.2). Catalysed by phosphoribosylglycinamide formyltransferase 1: purN (BANAU_0608). Alternatively: Formate + ATP + 5'-Phosphoribosylglycinamide <=> ADP + Orthophosphate + 5'-Phosphoribosyl-N-formylglycinamide (R06974, EC 6.3.1.21). Catalysed by phosphoribosylglycinamide formyltransferase 2: purT (BANAU_0215).
4) 5'-Phosphoribosyl-N-formylglycinamide <=> 2-(Formamido)-N1-(5'-phosphoribosyl)acetamidine. ATP + 5'-Phosphoribosyl-N-formylglycinamide + L-Glutamine + H2O <=> ADP + Orthophosphate + 2-(Formamido)-N1-(5'-phosphoribosyl)acetamidine + L-Glutamate (R04463, EC 6.3.5.3). Catalysed by phosphoribosylformylglycinamidine synthase subunit PurS: purS (BANAU_0603); phosphoribosylformylglycinamidine synthase subunit PurQ / glutaminase: purQ (BANAU_0604); phosphoribosylformylglycinamidine synthase subunit PurL: purL (BANAU_0605).
5) 2-(Formamido)-N1-(5'-phosphoribosyl)acetamidine <=> Aminoimidazole ribotide. ATP + 2-(Formamido)-N1-(5'-phosphoribosyl)acetamidine <=> ADP + Orthophosphate + Aminoimidazole ribotide (R04208, EC 6.3.3.1). Catalysed by phosphoribosylformylglycinamidine cyclo-ligase: purM (BANAU_0607).
6) Aminoimidazole ribotide <=> 5-Carboxyamino-1-(5-phospho-D-ribosyl)imidazole. ATP + Aminoimidazole ribotide + HCO3- <=> ADP + Orthophosphate + 5-Carboxyamino-1-(5-phospho-D-ribosyl)imidazole (R07404, EC 6.3.4.18). Catalysed by 5-(carboxyamino)imidazole ribonucleotide synthase: purK (BANAU_0600).
7) 5-Carboxyamino-1-(5-phospho-D-ribosyl)imidazole <=> 1-(5-Phospho-D-ribosyl)-5-amino-4-imidazolecarboxylate (R07405, EC 5.4.99.18). Catalysed by 5-(carboxyamino)imidazole ribonucleotide mutase: purE (BANAU_0599).
8) 1-(5-Phospho-D-ribosyl)-5-amino-4-imidazolecarboxylate <=> 1-(5'-Phosphoribosyl)-5-amino-4-(N-succinocarboxamide)-imidazole. ATP + 1-(5-Phospho-D-ribosyl)-5-amino-4-imidazolecarboxylate + L-Aspartate <=> ADP + Orthophosphate + 1-(5'-Phosphoribosyl)-5-amino-4-(N-succinocarboxamide)-imidazole (R04591, EC 6.3.2.6). Catalysed by phosphoribosylaminoimidazole-succinocarboxamide synthase: purC (BANAU_0602).
9) 1-(5'-Phosphoribosyl)-5-amino-4-(N-succinocarboxamide)-imidazole <=> 1-(5'-Phosphoribosyl)-5-amino-4-imidazolecarboxamide. 1-(5'-Phosphoribosyl)-5-amino-4-(N-succinocarboxamide)-imidazole <=> Fumarate + 1-(5'-Phosphoribosyl)-5-amino-4-imidazolecarboxamide (R04559, EC 4.3.2.2). Catalysed by adenylosuccinate lyase: purB (BANAU_0601).
10) 1-(5'-Phosphoribosyl)-5-amino-4-imidazolecarboxamide <=> 1-(5'-Phosphoribosyl)-5-formamido-4-imidazolecarboxamide. 10-Formyltetrahydrofolate + 1-(5'-Phosphoribosyl)-5-amino-4-imidazolecarboxamide <=> Tetrahydrofolate + 1-(5'-Phosphoribosyl)-5-formamido-4-imidazolecarboxamide (R04560, EC 2.1.2.3). Catalysed by phosphoribosylaminoimidazolecarboxamide formyltransferase / IMP cyclohydrolase: purH (BANAU_0609).
11) 1-(5'-Phosphoribosyl)-5-formamido-4-imidazolecarboxamide <=> IMP. IMP + H2O <=> 1-(5'-Phosphoribosyl)-5-formamido-4-imidazolecarboxamide (R01127, EC 3.5.4.10). Catalysed by phosphoribosylaminoimidazolecarboxamide formyltransferase / IMP cyclohydrolase: purH.

Reaction sequence 4:
1) beta-D-Glucose 6-phosphate <=> D-Glucono-1,5-lactone 6-phosphate. beta-D-Glucose 6-phosphate + NADP+ <=> D-Glucono-1,5-lactone 6-phosphate + NADPH + H+ (R02736, EC 1.1.1.363, 1.1.1.49). Catalysed by glucose-6-phosphate 1-dehydrogenase: zwf (BANAU_2369). Alternatively: beta-D-Glucose 6-phosphate + NAD+ <=> D-Glucono-1,5-lactone 6-phosphate + NADH + H+ (R10907, EC 1.1.1.363). Catalysed by glucose-6-phosphate 1-dehydrogenase: zwf.
2) D-Glucono-1,5-lactone 6-phosphate <=> 6-Phospho-D-gluconate. D-Glucono-1,5-lactone 6-phosphate + H2O <=> 6-Phospho-D-gluconate (R02035, EC 3.1.1.31). Catalysed by 6-phosphogluconolactonase: ykgB (BANAU_1222).
3) 6-Phospho-D-gluconate <=> D-Ribulose 5-phosphate. 6-Phospho-D-gluconate + NADP+ <=> D-Ribulose 5-phosphate + CO2 + NADPH + H+ (R01528, EC 1.1.1.44). Catalysed by 6-phosphogluconate dehydrogenase: gnd (BANAU_2370). Alternatively: 6-Phospho-D-gluconate + NAD+ <=> D-Ribulose 5-phosphate + CO2 + NADH + H+ (R10221, EC 1.1.1.343). Catalysed by 6-phosphogluconate dehydrogenase: gnd.
4) D-Ribulose 5-phosphate <=> D-Xylulose 5-phosphate (R01529, EC 5.1.3.1). Catalysed by ribulose-phosphate 3-epimerase: rpe (BANAU_1531).
5) From the product of step 3: D-Ribulose 5-phosphate <=> D-Ribose 5-phosphate. D-Ribose 5-phosphate <=> D-Ribulose 5-phosphate (R01056, EC 5.3.1.6). Catalysed by ribose 5-phosphate isomerase B: ywlF (BANAU_3597).
6) D-Ribose 5-phosphate + D-Xylulose 5-phosphate <=> Sedoheptulose 7-phosphate + D-Glyceraldehyde 3-phosphate. Sedoheptulose 7-phosphate + D-Glyceraldehyde 3-phosphate <=> D-Ribose 5-phosphate + D-Xylulose 5-phosphate (R01641, EC 2.2.1.1). Catalysed by transketolase: tkt (BANAU_1895).
7) Sedoheptulose 7-phosphate + D-Glyceraldehyde 3-phosphate <=> D-Erythrose 4-phosphate + D-Fructose 6-phosphate (R08575, EC 2.2.1.2). Catalysed by transaldolase: tal (BANAU_3616).
8) D-Erythrose 4-phosphate + D-Xylulose 5-phosphate <=> D-Fructose 6-phosphate + D-Glyceraldehyde 3-phosphate. D-Fructose 6-phosphate + D-Glyceraldehyde 3-phosphate <=> D-Erythrose 4-phosphate + D-Xylulose 5-phosphate (R01067, EC 2.2.1.1). Catalysed by transketolase: tkt.
9) D-Fructose 6-phosphate <=> alpha-D-Glucose 6-phosphate. alpha-D-Glucose 6-phosphate <=> D-Fructose 6-phosphate (R13199, EC 5.3.1.9). Catalysed by glucose-6-phosphate isomerase: pgi (BANAU_3032).
10) alpha-D-Glucose 6-phosphate <=> beta-D-Glucose 6-phosphate (R02739, EC 5.3.1.9). Catalysed by glucose-6-phosphate isomerase: pgi.

Reaction sequence 5:
1) Acetyl-CoA + Oxaloacetate <=> Citrate. Citrate + CoA <=> Acetyl-CoA + H2O + Oxaloacetate (R00351, EC 2.3.3.1, 2.3.3.5). Catalysed by citrate synthase: citA (BANAU_0875), mmgD (BANAU_2394), citZ (BANAU_2833).
2) Citrate <=> Isocitrate. Citrate <=> cis-Aconitate + H2O (R01325, EC 4.2.1.3). Catalysed by aconitate hydratase: citB (BANAU_1906). Then: Isocitrate <=> cis-Aconitate + H2O (R01900, EC 4.2.1.3). Catalysed by aconitate hydratase: citB. Alternatively: Citrate <=> Isocitrate (R01324, EC 4.2.1.3). Catalysed by aconitate hydratase: citB.
3) Isocitrate <=> 2-Oxoglutarate. Isocitrate + NADP+ <=> Oxalosuccinate + NADPH + H+ (R01899, EC 1.1.1.42). Catalysed by isocitrate dehydrogenase: citC (BANAU_2832). Then: Oxalosuccinate <=> 2-Oxoglutarate + CO2 (R00268, EC 1.1.1.42). Catalysed by isocitrate dehydrogenase: citC. Alternatively: Isocitrate + NADP+ <=> 2-Oxoglutarate + CO2 + NADPH + H+ (R00267, EC 1.1.1.42). Catalysed by isocitrate dehydrogenase: citC.
4) 2-Oxoglutarate + Enzyme N6-(lipoyl)lysine => [Dihydrolipoyllysine-residue succinyltransferase] S-succinyldihydrolipoyllysine. 2-Oxoglutarate + Thiamin diphosphate <=> 3-Carboxy-1-hydroxypropyl-ThPP + CO2 (R00621, EC 1.2.4.2). Catalysed by 2-oxoglutarate dehydrogenase E1 component: odhA (BANAU_2036). Then: 3-Carboxy-1-hydroxypropyl-ThPP + Enzyme N6-(lipoyl)lysine <=> [Dihydrolipoyllysine-residue succinyltransferase] S-succinyldihydrolipoyllysine + Thiamin diphosphate (R03316, EC 1.2.4.2). Catalysed by 2-oxoglutarate dehydrogenase E1 component: odhA. Alternatively: 2-Oxoglutarate + Enzyme N6-(lipoyl)lysine <=> [Dihydrolipoyllysine-residue succinyltransferase] S-succinyldihydrolipoyllysine + CO2 (R01700, EC 1.2.4.2). Catalysed by 2-oxoglutarate dehydrogenase E1 component: odhA.
5) [Dihydrolipoyllysine-residue succinyltransferase] S-succinyldihydrolipoyllysine => Succinyl-CoA + Enzyme N6-(dihydrolipoyl)lysine. Succinyl-CoA + Enzyme N6-(dihydrolipoyl)lysine <=> CoA + [Dihydrolipoyllysine-residue succinyltransferase] S-succinyldihydrolipoyllysine (R02570, EC 2.3.1.61). Catalysed by 2-oxoglutarate dehydrogenase E2 component (dihydrolipoamide succinyltransferase): odhB (BANAU_2035).
6) Enzyme N6-(dihydrolipoyl)lysine <=> Enzyme N6-(lipoyl)lysine. Enzyme N6-(dihydrolipoyl)lysine + NAD+ <=> Enzyme N6-(lipoyl)lysine + NADH + H+ (R07618, EC 1.8.1.4). Catalysed by dihydrolipoyl dehydrogenase: acoL (BANAU_0752), pdhD (BANAU_1382), BANAU_2386.
7) Succinyl-CoA <=> Succinate. ATP + Succinate + CoA <=> ADP + Orthophosphate + Succinyl-CoA (R00405, EC 6.2.1.5). Catalysed by succinyl-CoA synthetase alpha subunit: sucD (BANAU_1563); succinyl-CoA synthetase beta subunit: sucC (BANAU_1562).
8) Succinate <=> Fumarate. Quinone + Succinate <=> Hydroquinone + Fumarate (R02164, EC 1.3.5.1). Catalysed by succinate dehydrogenase flavoprotein subunit: sdhA (BANAU_2765); succinate dehydrogenase iron-sulfur subunit: sdhB (BANAU_2764); succinate dehydrogenase cytochrome b subunit: sdhC (BANAU_2766).
9) Fumarate <=> (S)-Malate. (S)-Malate <=> Fumarate + H2O (R01082, EC 4.2.1.2). Catalysed by fumarate hydratase, class II: fumC (BANAU_3205).
10) (S)-Malate <=> Oxaloacetate. (S)-Malate + NAD+ <=> Oxaloacetate + NADH + H+ (R00342, EC 1.1.1.37). Catalysed by malate dehydrogenase: mdh (BANAU_2831).

Reaction sequence 6:
1) Pyruvate <=> (S)-2-Acetolactate. (S)-2-Acetolactate + CO2 <=> 2 Pyruvate (R00226, EC 2.2.1.6). Catalysed by acetolactate synthase I/II/III large subunit: ilvB (BANAU_2747), alsS (BANAU_3506); acetolactate synthase I/III small subunit: ilvH (BANAU_2746).
2) (S)-2-Acetolactate <=> 3-Hydroxy-3-methyl-2-oxobutanoic acid (R05071, EC 1.1.1.86). Catalysed by ketol-acid reductoisomerase: ilvC (BANAU_2745).
3) 3-Hydroxy-3-methyl-2-oxobutanoic acid => (R)-2,3-Dihydroxy-3-methylbutanoate. (R)-2,3-Dihydroxy-3-methylbutanoate + NADP+ <=> 3-Hydroxy-3-methyl-2-oxobutanoic acid + NADPH + H+ (R04440, EC 1.1.1.86). Catalysed by ketol-acid reductoisomerase: ilvC.
  Alternative to steps 2-3: (S)-2-Acetolactate => (R)-2,3-Dihydroxy-3-methylbutanoate. (R)-2,3-Dihydroxy-3-methylbutanoate + NADP+ <=> (S)-2-Acetolactate + NADPH + H+ (R04439, EC 1.1.1.86). Catalysed by ketol-acid reductoisomerase: ilvC.
4) (R)-2,3-Dihydroxy-3-methylbutanoate <=> 3-Methyl-2-oxobutanoic acid. (R)-2,3-Dihydroxy-3-methylbutanoate <=> 3-Methyl-2-oxobutanoic acid + H2O (R04441, EC 4.2.1.9). Catalysed by dihydroxy-acid dehydratase: ilvD (BANAU_2107).
5) 3-Methyl-2-oxobutanoic acid <=> L-Valine. L-Valine + 2-Oxoglutarate <=> 3-Methyl-2-oxobutanoic acid + L-Glutamate (R01214, EC 2.6.1.42). Catalysed by branched-chain amino acid aminotransferase: ywaA1 (BANAU_0222), ywaA3 (BANAU_3757).
6) New starting compound: 2-Oxobutanoate <=> (S)-2-Aceto-2-hydroxybutanoate. Pyruvate + 2-Oxobutanoate <=> (S)-2-Aceto-2-hydroxybutanoate + CO2 (R08648, EC 2.2.1.6). Catalysed by acetolactate synthase I/II/III large subunit: ilvB, alsS; acetolactate synthase I/III small subunit: ilvH.
7) (S)-2-Aceto-2-hydroxybutanoate <=> (R)-3-Hydroxy-3-methyl-2-oxopentanoate (R05069, EC 1.1.1.86). Catalysed by ketol-acid reductoisomerase: ilvC.
8) (R)-3-Hydroxy-3-methyl-2-oxopentanoate => (R)-2,3-Dihydroxy-3-methylpentanoate. (R)-2,3-Dihydroxy-3-methylpentanoate + NADP+ <=> (R)-3-Hydroxy-3-methyl-2-oxopentanoate + NADPH + H+ (R05068, EC 1.1.1.86). Catalysed by ketol-acid reductoisomerase: ilvC.
9) (R)-2,3-Dihydroxy-3-methylpentanoate <=> (S)-3-Methyl-2-oxopentanoic acid. (R)-2,3-Dihydroxy-3-methylpentanoate <=> (S)-3-Methyl-2-oxopentanoic acid + H2O (R05070, EC 4.2.1.9). Catalysed by dihydroxy-acid dehydratase: ilvD.
10) (S)-3-Methyl-2-oxopentanoic acid <=> L-Isoleucine. L-Isoleucine + 2-Oxoglutarate <=> (S)-3-Methyl-2-oxopentanoic acid + L-Glutamate (R02199, EC 2.6.1.42). Catalysed by branched-chain amino acid aminotransferase: ywaA1, ywaA3.

Reaction sequence 7:
1) L-Methionine <=> S-Adenosyl-L-methionine. Orthophosphate + Diphosphate + S-Adenosyl-L-methionine <=> ATP + L-Methionine + H2O (R00177, EC 2.5.1.6). Catalysed by S-adenosylmethionine synthetase: metK (BANAU_2967).
2) S-Adenosyl-L-methionine <=> S-Adenosylmethioninamine. S-Adenosyl-L-methionine + H+ <=> S-Adenosylmethioninamine + CO2 (R00178, EC 4.1.1.50). Catalysed by S-adenosylmethionine decarboxylase: speD (BANAU_2820).
3) S-Adenosylmethioninamine <=> 5'-Methylthioadenosine. S-Adenosylmethioninamine + Putrescine <=> 5'-Methylthioadenosine + Spermidine (R01920, EC 2.5.1.16). Catalysed by spermidine synthase: speE (BANAU_3645).
4) 5'-Methylthioadenosine <=> 5-Methylthio-D-ribose. 5'-Methylthioadenosine + H2O <=> Adenine + 5-Methylthio-D-ribose (R01401, EC 3.2.2.9). Catalysed by adenosylhomocysteine nucleosidase: mtn (BANAU_2595).
5) 5-Methylthio-D-ribose <=> S-Methyl-5-thio-D-ribose 1-phosphate. ATP + 5-Methylthio-D-ribose <=> ADP + S-Methyl-5-thio-D-ribose 1-phosphate (R04143, EC 2.7.1.100). Catalysed by 5-methylthioribose kinase: mtnK (BANAU_1270).
  Alternative to steps 4-5: 5'-Methylthioadenosine <=> S-Methyl-5-thio-D-ribose 1-phosphate. 5'-Methylthioadenosine + Orthophosphate <=> Adenine + S-Methyl-5-thio-D-ribose 1-phosphate (R01402, EC 2.4.2.28). Catalysed by purine-nucleoside/S-methyl-5'-thioadenosine phosphorylase / adenosine deaminase: ylmD (BANAU_1488).
6) S-Methyl-5-thio-D-ribose 1-phosphate <=> S-Methyl-5-thio-D-ribulose 1-phosphate (R04420, EC 5.3.1.23). Catalysed by methylthioribose-1-phosphate isomerase: mtnA1 (BANAU_1269).
7) S-Methyl-5-thio-D-ribulose 1-phosphate <=> 2,3-Diketo-5-methylthiopentyl-1-phosphate. S-Methyl-5-thio-D-ribulose 1-phosphate <=> 2,3-Diketo-5-methylthiopentyl-1-phosphate + H2O (R07392, EC 4.2.1.109). Catalysed by methylthioribulose-1-phosphate dehydratase: mtnB (BANAU_1275).
8) 2,3-Diketo-5-methylthiopentyl-1-phosphate <=> 2-Hydroxy-3-keto-5-methylthiopentenyl-1-phosphate (R07393, EC 5.3.2.5). Catalysed by 2,3-diketo-5-methylthiopentyl-1-phosphate enolase: mtnW (BANAU_1273).
9) 2-Hydroxy-3-keto-5-methylthiopentenyl-1-phosphate <=> 1,2-Dihydroxy-5-(methylthio)pent-1-en-3-one. 2-Hydroxy-3-keto-5-methylthiopentenyl-1-phosphate + H2O <=> 1,2-Dihydroxy-5-(methylthio)pent-1-en-3-one + Orthophosphate (R07394, EC 3.1.3.87). Catalysed by 2-hydroxy-3-keto-5-methylthiopentenyl-1-phosphate phosphatase: mtnX (BANAU_1274).
10) 1,2-Dihydroxy-5-(methylthio)pent-1-en-3-one <=> 4-Methylthio-2-oxobutanoic acid. 1,2-Dihydroxy-5-(methylthio)pent-1-en-3-one + Oxygen <=> 4-Methylthio-2-oxobutanoic acid + Formate (R07364, EC 1.13.11.54). Catalysed by 1,2-dihydroxy-3-keto-5-methylthiopentene dioxygenase: mtnZ (BANAU_1276).
11) 4-Methylthio-2-oxobutanoic acid => L-Methionine. L-Glutamine + 4-Methylthio-2-oxobutanoic acid <=> 2-Oxoglutaramate + L-Methionine (R12507, EC 2.6.1.117). Catalysed by L-glutamine---4-(methylsulfanyl)-2-oxobutanoate aminotransferase: mtnE (BANAU_1272).

Reaction sequence 8:
1) alpha-D-Glucose <=> alpha-D-Glucose 6-phosphate. ATP + alpha-D-Glucose <=> ADP + alpha-D-Glucose 6-phosphate (R01786, EC 2.7.1.2). Catalysed by glucokinase: glcK (BANAU_2469).
2) alpha-D-Glucose 6-phosphate <=> D-Fructose 6-phosphate. Reaction R13199 (pgi), as in step 9 of reaction sequence 4.
3) D-Fructose 6-phosphate <=> D-Fructose 1,6-bisphosphate. ATP + D-Fructose 6-phosphate <=> ADP + D-Fructose 1,6-bisphosphate (R00756, EC 2.7.1.11). Catalysed by 6-phosphofructokinase 1: pfkA (BANAU_2841).

This pathway is Metabolic pathways - Bacillus velezensis YAU B9601-Y2.
KEGG pathway bya01100
Class: Pathway map
